# Cardiolipin Biosynthesis CL(15:0/20:0/22:0/i-24:0) (SMP0662673)

Organism: Rattus norvegicus
Category: Metabolite Pathway / Metabolic
Propagated by homology from SMP0222159

## Summary
Cardiolipin (CL) is an important component of the inner mitochondrial membrane where it constitutes about 20% of the total lipid composition. It is essential for the optimal function of numerous enzymes that are involved in mitochondrial energy metabolism (Wikipedia). Cardiolipin biosynthesis occurs mainly in the mitochondria, but there also exists an alternative synthesis route for CDP-diacylglycerol that takes place in the endoplasmic reticulum. This second route may supplement this pathway. All membrane-localized enzymes are coloured dark green in the image. First, dihydroxyacetone phosphate (or glycerone phosphate) from glycolysis is used by the cytosolic enzyme glycerol-3-phosphate dehydrogenase [NAD(+)] to synthesize sn-glycerol 3-phosphate. Second, the mitochondrial outer membrane enzyme glycerol-3-phosphate acyltransferase esterifies an acyl-group to the sn-1 position of sn-glycerol 3-phosphate to form 1-acyl-sn-glycerol 3-phosphate (lysophosphatidic acid or LPA). Third, the enzyme 1-acyl-sn-glycerol-3-phosphate acyltransferase converts LPA into phosphatidic acid (PA or 1,2-diacyl-sn-glycerol 3-phosphate) by esterifying an acyl-group to the sn-2 position of the glycerol backbone. PA is then transferred to the inner mitochondrial membrane to continue cardiolipin synthesis. Fourth, magnesium-dependent phosphatidate cytidylyltransferase catalyzes the conversion of PA into CDP-diacylglycerol. Fifth, CDP-diacylglycerol--glycerol-3-phosphate 3-phosphatidyltransferase synthesizes phosphatidylglycerophosphate (PGP). Sixth, phosphatidylglycerophosphatase and protein-tyrosine phosphatase dephosphorylates PGP to form phosphatidylglycerol (PG). Last, cardiolipin synthase catalyzes the synthesis of cardiolipin by transferring a phosphatidyl group from a second CDP-diacylglycerol to PG. It requires a divalent metal cation cofactor.

## References
PMID 15057822, PMID 22673903, PMID 15489334, PMID 15632090